Model Exported from COBRA Toolbox (BioSystemsUM/merlinv4_paper): Phenylalanine, tyrosine and tryptophan biosynthesis
Organism: Toxoplasma gondii ME49
24 reactions and 18 genes.

reaction | equation | compartment | EC | gene rule | PMID
R00689: L-Phenylalanine:oxygen oxidoreductase (deaminating) | H2O + Oxygen + L-Phenylalanine <=> Ammonia + Hydrogen peroxide + Phenylpyruvate | unknownCompartment1 | - | LSD1 or TGME49_275420 | -
R00692: L-phenylalanine:pyruvate aminotransferase | Pyruvate + L-Phenylalanine <=> L-Alanine + Phenylpyruvate | unknownCompartment1 | - | TGME49_234440 | -
R09254: L-tyrosine:pyruvate aminotransferase | Pyruvate + L-Tyrosine <=> L-Alanine + 3-(4-Hydroxyphenyl)pyruvate | unknownCompartment1 | - | TGME49_234440 | -
R00729: L-Tyrosine:oxygen oxidoreductase (deaminating) | H2O + Oxygen + L-Tyrosine <=> Ammonia + Hydrogen peroxide + 3-(4-Hydroxyphenyl)pyruvate | unknownCompartment1 | - | LSD1 or TGME49_275420 | -
R00734: L-tyrosine:2-oxoglutarate aminotransferase | 2-Oxoglutarate + L-Tyrosine <=> L-Glutamate + 3-(4-Hydroxyphenyl)pyruvate | unknownCompartment1 | - | TGME49_248600 or TGME49_264030 or TGME49_234440 or TGME49_310680 | -
R00694: L-Phenylalanine:2-oxoglutarate aminotransferase | 2-Oxoglutarate + L-Phenylalanine <=> L-Glutamate + Phenylpyruvate | unknownCompartment1 | - | TGME49_248600 or TGME49_264030 or TGME49_234440 or TGME49_310680 | -
R00986: Chorismate pyruvate-lyase (amino-accepting) | L-Glutamine + Chorismate <=> Pyruvate + L-Glutamate + Anthranilate | unknownCompartment1 | - | TGME49_207180 or TGME49_202920 | -
R00985: chorismate pyruvate-lyase (amino-accepting; anthranilate-forming) | Ammonia + Chorismate <=> H2O + Pyruvate + Anthranilate | unknownCompartment1 | - | TGME49_207180 or TGME49_202920 | -
R07276: L-arogenate:2-oxoglutarate aminotransferase | 2-Oxoglutarate + L-Arogenate <=> L-Glutamate + Prephenate | unknownCompartment1 | - | TGME49_264030 or TGME49_234440 | -
R01731: L-arogenate:2-oxoglutarate aminotransferase | Oxaloacetate + L-Arogenate <=> L-Aspartate + Prephenate | unknownCompartment1 | - | TGME49_248600 or TGME49_264030 or TGME49_234440 | -
R01795: L-Phenylalanine,tetrahydrobiopterin:oxygen oxidoreductase (4-hydroxylating) | Oxygen + L-Phenylalanine + Tetrahydrobiopterin <=> H2O + L-Tyrosine + Dihydrobiopterin | unknownCompartment1 | - | AAH2 or TGME49_212710 or AAH1 | -
R01826: Phosphoenolpyruvate:D-erythrose-4-phosphate C-(1-carboxyvinyl)transferase (phosphate hydrolysing, 2-carboxy-2-oxoethyl-forming) | H2O + Phosphoenolpyruvate + D-Erythrose 4-phosphate <=> Orthophosphate + 2-Dehydro-3-deoxy-D-arabino-heptonate 7-phosphate | unknownCompartment1 | - | TGME49_221260 | -
R03083: 2-Dehydro-3-deoxy-D-arabino-heptonate 7-phosphate phosphate-lyase (cyclyzing) | 2-Dehydro-3-deoxy-D-arabino-heptonate 7-phosphate <=> Orthophosphate + 3-Dehydroquinate | unknownCompartment1 | - | TGME49_307040 | -
R01872: L-quinate:NAD+ 3-oxidoreductase; | NAD+ + Quinate <=> NADH + H+ + 3-Dehydroquinate | unknownCompartment1 | - | TGME49_307040 | -
R03084: 3-Dehydroquinate hydro-lyase | 3-Dehydroquinate <=> H2O + 3-Dehydroshikimate | unknownCompartment1 | - | TGME49_307040 | -
R02413: Shikimate:NADP+ 3-oxidoreductase | NADP+ + Shikimate <=> NADPH + H+ + 3-Dehydroshikimate | unknownCompartment1 | - | TGME49_307040 | -
R02412: ATP:shikimate 3-phosphotransferase | ATP + Shikimate <=> ADP + Shikimate 3-phosphate | unknownCompartment1 | - | TGME49_307040 or TGME49_308580 | -
R03460: phosphoenolpyruvate:3-phosphoshikimate 5-O-(1-carboxyvinyl)-transferase | Phosphoenolpyruvate + Shikimate 3-phosphate <=> Orthophosphate + 5-O-(1-Carboxyvinyl)-3-phosphoshikimate | unknownCompartment1 | - | TGME49_307040 | -
R01714: 5-O-(1-Carboxyvinyl)-3-phosphoshikimate phosphate-lyase (chorismate-forming) | 5-O-(1-Carboxyvinyl)-3-phosphoshikimate <=> Orthophosphate + Chorismate | unknownCompartment1 | - | TGME49_201380 | -
R03509: N-(5-Phospho-beta-D-ribosyl)anthranilate ketol-isomerase | N-(5-Phospho-D-ribosyl)anthranilate <=> 1-(2-Carboxyphenylamino)-1-deoxy-D-ribulose 5-phosphate | unknownCompartment1 | - | TGME49_207180 or TGME49_202920 | -
R03508: 1-(2-Carboxyphenylamino)-1-deoxy-D-ribulose-5-phosphate carboxy-lyase(cyclizing) | 1-(2-Carboxyphenylamino)-1-deoxy-D-ribulose 5-phosphate <=> H2O + CO2 + Indoleglycerol phosphate | unknownCompartment1 | - | TGME49_207180 or TGME49_202920 | -
R02340: (1S,2R)-1-C-(indol-3-yl)glycerol 3-phosphate D-glyceraldehyde-3-phosphate-lyase | Indoleglycerol phosphate <=> D-Glyceraldehyde 3-phosphate + Indole | unknownCompartment1 | - | TGME49_259180 or TGME49_278910 or TGME49_325200 | -
R02722: L-serine hydro-lyase [adding 1-C-(indol-3-yl)glycerol 3-phosphate; L-tryptophan and glyceraldehyde-3-phosphate-forming] | L-Serine + Indoleglycerol phosphate <=> H2O + L-Tryptophan + D-Glyceraldehyde 3-phosphate | unknownCompartment1 | - | TGME49_259180 or TGME49_278910 or TGME49_325200 | -
R00674: L-serine hydro-lyase (adding indole; L-tryptophan-forming) | L-Serine + Indole <=> H2O + L-Tryptophan | unknownCompartment1 | - | TGME49_259180 or TGME49_278910 or TGME49_325200 | -

Genes: TGME49_259180, TGME49_278910, TGME49_325200, LSD1, TGME49_275420, TGME49_234440, TGME49_248600, TGME49_264030, TGME49_310680, TGME49_207180, TGME49_202920, TGME49_201380, AAH2, TGME49_212710, AAH1, TGME49_221260, TGME49_307040, TGME49_308580